One subsystem of S22_minglc_871_04-11-2021 (andreas-wagner-uzh/community-assembly-2022), a genome-scale metabolic model of an organism or community that the file does not name: 6 reactions.
The model file names no subsystems; reactions are grouped by the subsystem or pathway that their identifiers have in BiGG, VMH, KEGG or MetaCyc, so a group may be only a fragment of its pathway.

- H+ + 5-Formiminotetrahydrofolate ⇌ NH3 + methf in the cytosol. 5-Formiminotetrahydrofolate ammonia-lyase (cyclizing), no gene assigned.
- NAD + 5-10-Methylenetetrahydrofolate ⇌ NADH + methf in the cytosol. 5,10-methylenetetrahydrofolate:NAD+ oxidoreductase, no gene assigned.
- NADH + H+ + dhf → NAD + Tetrahydrofolate in the cytosol. 5,6,7,8-Tetrahydrofolate:NAD+ oxidoreductase, no gene assigned.
- Tetrahydrofolate + Trimethylsulfonium ⇌ H+ + 5mthf + dms in the cytosol. Trimethylsulfonium:tetrahydrofolate N-methyltransferase, no gene assigned.
- H2O + NADP + 10-Formyltetrahydrofolate → NADPH + CO2 + H+ + Tetrahydrofolate in the cytosol. 10-formyltetrahydrofolate:NADP+ oxidoreductase, no gene assigned.
- NADPH + H+ + 5-10-Methylenetetrahydrofolate → NADP + 5mthf in the cytosol. 5-methyltetrahydrofolate:NADP+ oxidoreductase, no gene assigned.

Subsystem: One carbon pool by folate